pyruvate fermentation to ethanol III in an organism or community that the file does not name
Subsystem of Generated by homology with MetaCyc database (JunGeng/Microbiota-D3), a genome-scale metabolic model of an organism or community that the file does not name. It holds 3 reactions and 2 genes.

1. alcohol dehydrogenase;ethanol dehydrogenase;NAD-dependent alcohol dehydrogenase;ethanol:NAD+ oxidoreductase (ALCOHOL-DEHYDROG-RXN), EC 1.1.1.1
   ethanol + NAD+ <=> acetaldehyde + NADH + H+  (system)
   Genes: WP_115639106.1

2. acetaldehyde dehydrogenase (acylating);acetaldehyde dehydrogenase (acetylating);acylating aldehyde dehydrogenase (ACETALD-DEHYDROG-RXN), EC 1.2.1.10
   acetaldehyde + coenzyme A + NAD+ <=> acetyl-CoA + NADH + H+  (system)
   Genes: WP_115639106.1

3. pyruvate synthase;pyruvate:ferredoxin oxidoreductase;pyruvate ferredoxin oxidoreductase;pyruvate-ferredoxin oxidoreductase (PYRUFLAVREDUCT-RXN), EC 1.2.7.1
   coenzyme A + 2 Oxidized-ferredoxins + pyruvate <=> acetyl-CoA + CO2 + H+ + 2 Reduced-ferredoxins  (system)
   Genes: WP_004462355.1

Genes: WP_115639106.1, WP_004462355.1